Inorganic Ion Transport and Metabolism in an organism or community that the file does not name
Subsystem of YT_bin_22_pep (JianfengLiu1/Biohydrogen_GEMs_iMeta), a genome-scale metabolic model of an organism or community that the file does not name. It holds 13 reactions and 12 genes.
The model file names no subsystems; reactions are grouped by the subsystem or pathway that their identifiers have in BiGG, VMH, KEGG or MetaCyc, so a group may be only a fragment of its pathway.

reaction | equation | compartment | EC | gene rule | PMID
CAt6pp: Calcium / sodium antiporter (1:1) | Calcium [cytosol] + Sodium [periplasm] ⇌ Calcium [periplasm] + Sodium [cytosol] | several | - | - | -
CLt3_2pp: Chloride transport out via proton antiport (2:1) (periplasm) | 2 Chloride [cytosol] + H+ [periplasm] → 2 Chloride [periplasm] + H+ [cytosol] | several | - | YT_bin_22_GM003746 | -
FDMO2: FMNH2-dependent monooxygenase (methanesulfonate) | Reduced FMN + Methanesulfonate + O2 → Formaldehyde + FMN C17H19N4O9P + H2O + H+ + Sulfite | cytosol | 1.14.14.34, 1.14.14.5 | - | -
FE2abcpp: Iron (II) transport via ABC system (periplasm) | ATP [cytosol] + Fe2+ [periplasm] + H2O [cytosol] → ADP [cytosol] + Fe2+ [cytosol] + H+ [cytosol] + Phosphate [cytosol] | several | - | YT_bin_22_GM002746 | -
H2SO: Hydrogen sulfide oxidation | Hydrogen sulfide + 2 O2 → 2 H+ + Sulfate | cytosol | - | none (spontaneous) | -
MG2uabcpp: Magnesium (Mg+2) ABC transporter (ubtake, periplasm) | ATP [cytosol] + H2O [cytosol] + Magnesium [periplasm] → ADP [cytosol] + H+ [cytosol] + Magnesium [cytosol] + Phosphate [cytosol] | several | 3.6.3.2 | YT_bin_22_GM002210 or YT_bin_22_GM003870 | -
MNabc_1: Manganese Mn2 transport via ABC system periplasm | ATP [cytosol] + H2O [cytosol] + Manganese [periplasm] → ADP [cytosol] + H+ [cytosol] + Manganese [cytosol] + Phosphate [cytosol] | several | 3.6.3.35 | YT_bin_22_GM002746 or (YT_bin_22_GM000933 and YT_bin_22_GM002746) or (YT_bin_22_GM002742 and YT_bin_22_GM002743) or (YT_bin_22_GM002743 and YT_bin_22_GM002746) | -
NH4tpp: Ammonia reversible transport (periplasm) | Ammonium [periplasm] ⇌ Ammonium [cytosol] | several | - | none (spontaneous) | -
NI2uabcpp: Nickel transport via ABC system (uptake, periplasm) | ATP [cytosol] + H2O [cytosol] + Nickel [periplasm] → ADP [cytosol] + H+ [cytosol] + Nickel [cytosol] + Phosphate [cytosol] | several | 3.6.3.24 | YT_bin_22_GM003251 or (YT_bin_22_GM001481 and YT_bin_22_GM001483) | -
NOtpp: NO transport (diffusion) | Nitric oxide [periplasm] ⇌ Nitric oxide [cytosol] | several | - | none (spontaneous) | -
O2tpp: O2 transport via diffusion (periplasm) | O2 [periplasm] ⇌ O2 [cytosol] | several | - | none (spontaneous) | -
PIuabcpp: Phosphate transport via ABC system (uptake, periplasm) | ATP [cytosol] + H2O [cytosol] + Phosphate [periplasm] → ADP [cytosol] + H+ [cytosol] + 2 Phosphate [cytosol] | several | 3.6.3.27 | YT_bin_22_GM001026 or (YT_bin_22_GM000369 and YT_bin_22_GM001026) | -
ZNabcpp: Zinc (Zn+2) transport via ABC system (periplasm) | ATP [cytosol] + H2O [cytosol] + Zinc [periplasm] → ADP [cytosol] + H+ [cytosol] + Phosphate [cytosol] + Zinc [cytosol] | several | 3.6.3.5 | YT_bin_22_GM000933 and YT_bin_22_GM002746 | -